# Pantothenate and CoA Biosynthesis (SMP0351993, PW357783)

Organism: Escherichia coli O55:H7 str. CB9615
Category: Metabolite Pathway / Metabolic
Propagated by homology from SMP0000848

## Summary
The CoA biosynthesis requires compounds from two other pathways: aspartate metabolism and valine biosynthesis. It requires a Beta-Alanine and R-pantoate. The compound (R)-pantoate is generated in two reactions, as shown by the interaction of alpha-ketoisovaleric acid, 5,10 methylene-THF and water through a 3-methyl-2-oxobutanoate hydroxymethyltransferase resulting in a tetrahydrofolic acid and a 2-dehydropantoate. 2-dehydropantoate interacts with hydrogen through a NADPH driven acetohydroxy acid isomeroreductase resulting in the release of NADP and R-pantoate. On the other hand L-aspartic acid interacts with a hydrogen ion and gets decarboxylated through an Aspartate 1- decarboxylase resulting in a carbon dioxide and a Beta-alanine. Beta-alanine and R-pantoate interact with an ATP driven pantothenate synthetase resulting in pyrophosphate, AMP, hydrogen ion and pantothenic acid. Pantothenic acid is phosphorylated through a ATP-driven pantothenate kinase resulting in a ADP, a hydrogen ion and D-4'-Phosphopantothenate. The latter interacts with a CTP and a L-cysteine resulting in a fused 4'phosphopantothenoylcysteine decarboxylase and phosphopantothenoylcysteine synthetase resulting in a hydrogen ion, a pyrophosphate, a CMP and 4-phosphopantothenoylcysteine. The latter compound interacts with a hydrogen ion through a fused 4'-phosphopantothenoylcysteine decarboxylase and phosphopantothenoylcysteine synthetase resulting in the release of carbon dioxide and 4-phosphopantetheine. 4-phosphopantetheine reacts with ATP, hydrogen ion and an phosphopantetheine adenylyltransferase resulting in a release of pyrophosphate, and dephospho-CoA. Dephospho-CoA reacts with an ATP driven dephospho-CoA kinase resulting in a ADP , a hydrogen ion and a Coenzyme A. Dephospho-CoA also reacts with 2-(5''-triphosphoribosyl)-3'-dephosphocoenzyme-A synthase (citG) to form both adenine and 2'-(5-Triphosphoribosyl)-3'-dephospho-CoA. In this pathway, all enzymes are essential for the cell growth. Biosynthetic pathway for producing CoA is same for most organisms (with exception of differences in the functionality of involved enzymes). In plants, every step is catalyzed by monofunctional enzymes instead of biofunctional enzymes.

## References
PMID 8096212, PMID 8202364, PMID 9278503, PMID 16738553, PMID 10736170, PMID 3003115, PMID 1379743, PMID 8837478, PMID 1328157, PMID 1311303, PMID 3073109, PMID 7686882, PMID 17873050, PMID 2033061, PMID 8041620